Biosynthesis of nucleotide sugars - Rhizobium brockwellii
KEGG pathway rbw01250
Organism: Rhizobium brockwellii (Prokaryotes > Bacteria > Alphaproteobacteria > Rhizobium)
Projected from a reference pathway through KEGG orthologs, so not all of it need apply to this organism.
Class: Pathway map

[UDP-MurNAc biosynthesis, Fru-6P => UDP-MurNAc (module M00995, complete in this genome)]
1. D-Fructose 6-phosphate => D-Glucosamine 6-phosphate. L-Glutamine + D-Fructose 6-phosphate <=> L-Glutamate + D-Glucosamine 6-phosphate (R00768, EC 2.6.1.16). Catalysed by glutamine---fructose-6-phosphate transaminase (isomerizing): glmS (RLCC275e_09800), RLCC275e_21230, RLCC275e_24495, glmS (RLCC275e_33485).
2. D-Glucosamine 6-phosphate => alpha-D-Glucosamine 1-phosphate. alpha-D-Glucosamine 1-phosphate <=> D-Glucosamine 6-phosphate (R02060, EC 5.4.2.10). Catalysed by phosphoglucosamine mutase: RLCC275e_17875.
3. alpha-D-Glucosamine 1-phosphate => N-Acetyl-alpha-D-glucosamine 1-phosphate. Acetyl-CoA + alpha-D-Glucosamine 1-phosphate <=> CoA + N-Acetyl-alpha-D-glucosamine 1-phosphate (R05332, EC 2.3.1.157). Catalysed by bifunctional UDP-N-acetylglucosamine pyrophosphorylase / glucosamine-1-phosphate N-acetyltransferase: glmU (RLCC275e_09795).
4. N-Acetyl-alpha-D-glucosamine 1-phosphate => UDP-N-acetyl-alpha-D-glucosamine. UTP + N-Acetyl-alpha-D-glucosamine 1-phosphate <=> Diphosphate + UDP-N-acetyl-alpha-D-glucosamine (R00416, EC 2.7.7.23). Catalysed by bifunctional UDP-N-acetylglucosamine pyrophosphorylase / glucosamine-1-phosphate N-acetyltransferase: glmU.
5. UDP-N-acetyl-alpha-D-glucosamine => UDP-N-acetyl-3-(1-carboxyvinyl)-D-glucosamine. Phosphoenolpyruvate + UDP-N-acetyl-alpha-D-glucosamine <=> UDP-N-acetyl-3-(1-carboxyvinyl)-D-glucosamine + Orthophosphate (R00660, EC 2.5.1.7). Catalysed by UDP-N-acetylglucosamine 1-carboxyvinyltransferase: murA (RLCC275e_01185).
6. UDP-N-acetyl-3-(1-carboxyvinyl)-D-glucosamine => UDP-N-acetylmuramate. UDP-N-acetylmuramate + NAD+ <=> UDP-N-acetyl-3-(1-carboxyvinyl)-D-glucosamine + NADH + H+ (R03191, EC 1.3.1.98). Catalysed by UDP-N-acetylmuramate dehydrogenase: murB (RLCC275e_14400). Alternatively: UDP-N-acetylmuramate + NADP+ <=> UDP-N-acetyl-3-(1-carboxyvinyl)-D-glucosamine + NADPH + H+ (R03192, EC 1.3.1.98). Catalysed by UDP-N-acetylmuramate dehydrogenase: murB.

[dTDP-L-Rha biosynthesis, Glc-1P => dTDP-L-Rha (module M00793, complete in this genome)]
1. D-Glucose 1-phosphate => dTDP-glucose. dTTP + D-Glucose 1-phosphate <=> Diphosphate + dTDP-glucose (R02328, EC 2.7.7.24). Catalysed by glucose-1-phosphate thymidylyltransferase: rfbA (RLCC275e_06400).
2. dTDP-glucose => dTDP-4-oxo-6-deoxy-D-glucose. dTDP-glucose <=> dTDP-4-oxo-6-deoxy-D-glucose + H2O (R06513, EC 4.2.1.46). Catalysed by dTDP-glucose 4,6-dehydratase: rfbB (RLCC275e_06410).
3. dTDP-4-oxo-6-deoxy-D-glucose <=> dTDP-4-dehydro-beta-L-rhamnose (R06514, EC 5.1.3.13). Catalysed by dTDP-4-dehydrorhamnose 3,5-epimerase: rfbC (RLCC275e_06415).
4. dTDP-4-dehydro-beta-L-rhamnose => dTDP-L-rhamnose. dTDP-L-rhamnose + NADP+ <=> dTDP-4-dehydro-beta-L-rhamnose + NADPH + H+ (R02777, EC 1.1.1.133). Catalysed by dTDP-4-dehydrorhamnose reductase: rfbD (RLCC275e_06405).

[UDP-Glc biosynthesis, Glc => UDP-Glc (module M00549, complete in this genome)]
1. alpha-D-Glucose => alpha-D-Glucose 6-phosphate. ATP + alpha-D-Glucose <=> ADP + alpha-D-Glucose 6-phosphate (R01786, EC 2.7.1.2). Catalysed by glucokinase: RLCC275e_22835; glucokinase: RLCC275e_23945.
2. alpha-D-Glucose 6-phosphate => D-Glucose 1-phosphate. D-Glucose 1-phosphate <=> alpha-D-Glucose 6-phosphate (R00959, EC 5.4.2.2). Catalysed by phosphoglucomutase: RLCC275e_18680.
3. D-Glucose 1-phosphate => UDP-glucose. UTP + D-Glucose 1-phosphate <=> Diphosphate + UDP-glucose (R00289, EC 2.7.7.9). Catalysed by UTP--glucose-1-phosphate uridylyltransferase: galU (RLCC275e_18480).

[UDP-Xyl/L-Ara biosynthesis, UDP-Glc => UDP-Xyl => UDP-L-Ala (module M00997, complete in this genome)]
1. UDP-glucose => UDP-glucuronate. UDP-glucose + H2O + 2 NAD+ <=> UDP-glucuronate + 2 NADH + 2 H+ (R00286, EC 1.1.1.22). Catalysed by UDPglucose 6-dehydrogenase: RLCC275e_16685.
2. UDP-glucuronate => UDP-D-xylose. UDP-glucuronate <=> UDP-D-xylose + CO2 (R01384, EC 4.1.1.35). Catalysed by UDP-glucuronate decarboxylase: RLCC275e_00910, RLCC275e_16480, RLCC275e_22265, RLCC275e_31405.
3. UDP-D-xylose <=> UDP-L-arabinose. UDP-L-arabinose <=> UDP-D-xylose (R01473, EC 5.1.3.5). Catalysed by UDP-arabinose 4-epimerase: galE (RLCC275e_00905), galE (RLCC275e_22270).

[GDP-D-Rha biosynthesis, GDP-Man => GDP-D-Rha (module M01018, complete in this genome)]
1. GDP-mannose => GDP-4-dehydro-6-deoxy-D-mannose. GDP-mannose <=> GDP-4-dehydro-6-deoxy-D-mannose + H2O (R00888, EC 4.2.1.47). Catalysed by GDPmannose 4,6-dehydratase: gmd (RLCC275e_02230), gmd (RLCC275e_31455).
2. GDP-4-dehydro-6-deoxy-D-mannose => GDP-6-deoxy-D-mannose. GDP-6-deoxy-D-mannose + NAD+ <=> GDP-4-dehydro-6-deoxy-D-mannose + NADH + H+ (R03397, EC 1.1.1.281). Catalysed by GDP-4-dehydro-6-deoxy-D-mannose reductase: RLCC275e_02175. Alternatively: GDP-6-deoxy-D-mannose + NADP+ <=> GDP-4-dehydro-6-deoxy-D-mannose + NADPH + H+ (R03399, EC 1.1.1.281). Catalysed by GDP-4-dehydro-6-deoxy-D-mannose reductase: RLCC275e_02175.

[GDP-D-Rha4N biosynthesis, Fru-6P => GDP-D-Rha4N (module M01006, partly present)]
1. D-Fructose 6-phosphate <=> D-Mannose 6-phosphate. Reaction R00772. No gene is listed for this step.
2. D-Mannose 6-phosphate <=> D-Mannose 1-phosphate (R01818, EC 5.4.2.8). Catalysed by phosphomannomutase: RLCC275e_16720.
3. D-Mannose 1-phosphate => GDP-mannose. GTP + D-Mannose 1-phosphate <=> Diphosphate + GDP-mannose (R00885, EC 2.7.7.13). Catalysed by mannose-1-phosphate guanylyltransferase: RLCC275e_16725.
4. GDP-mannose => GDP-4-dehydro-6-deoxy-D-mannose. Reaction R00888 (gmd), as in step 1 of module M01018.
5. GDP-4-dehydro-6-deoxy-D-mannose => GDP-4-amino-4,6-dideoxy-alpha-D-mannose. GDP-4-amino-4,6-dideoxy-alpha-D-mannose + 2-Oxoglutarate <=> GDP-4-dehydro-6-deoxy-D-mannose + L-Glutamate (R10460, EC 2.6.1.102). Catalysed by perosamine synthetase: RLCC275e_02210.

[CMP-KDO biosynthesis, ribulose-5P => CMP-KDO (module M00063, partly present)]
1. D-Ribulose 5-phosphate => D-Arabinose 5-phosphate. D-Arabinose 5-phosphate <=> D-Ribulose 5-phosphate (R01530, EC 5.3.1.13). Catalysed by arabinose-5-phosphate isomerase: RLCC275e_18470.
2. D-Arabinose 5-phosphate => 3-Deoxy-D-manno-octulosonate 8-phosphate. 3-Deoxy-D-manno-octulosonate 8-phosphate + Orthophosphate <=> Phosphoenolpyruvate + D-Arabinose 5-phosphate + H2O (R03254, EC 2.5.1.55). Catalysed by 2-dehydro-3-deoxyphosphooctonate aldolase (KDO 8-P synthase): kdsA (RLCC275e_09190).
3. 3-Deoxy-D-manno-octulosonate 8-phosphate => 3-Deoxy-D-manno-octulosonate. Reaction R03350. No gene is listed for this step.
4. 3-Deoxy-D-manno-octulosonate => CMP-3-deoxy-D-manno-octulosonate. CTP + 3-Deoxy-D-manno-octulosonate <=> Diphosphate + CMP-3-deoxy-D-manno-octulosonate (R03351, EC 2.7.7.38). Catalysed by 3-deoxy-manno-octulosonate cytidylyltransferase (CMP-KDO synthetase): RLCC275e_22635.

[UDP-MurNAc biosynthesis, anhMurNAc => UDP-MurNAc (module M00996, partly present)]
1. 1,6-Anhydro-N-acetyl-beta-muramate => N-Acetylmuramic acid 6-phosphate. ATP + 1,6-Anhydro-N-acetyl-beta-muramate + H2O <=> ADP + N-Acetylmuramic acid 6-phosphate (R12755, EC 2.7.1.170). Catalysed by anhydro-N-acetylmuramic acid kinase: RLCC275e_10830.
2. N-Acetylmuramic acid 6-phosphate => N-Acetylmuramate. Reaction R11785. No gene is listed for this step.
3. N-Acetylmuramate => N-Acetylmuramic acid alpha-1-phosphate. N-Acetylmuramate + ATP <=> N-Acetylmuramic acid alpha-1-phosphate + ADP (R11024, EC 2.7.1.221). Catalysed by N-acetylmuramate 1-kinase: tsaE (RLCC275e_22030).
4. N-Acetylmuramic acid alpha-1-phosphate => UDP-N-acetylmuramate. N-Acetylmuramic acid alpha-1-phosphate + UTP <=> UDP-N-acetylmuramate + Diphosphate (R11025, EC 2.7.7.99). Catalysed by N-acetyl-alpha-D-muramate 1-phosphate uridylyltransferase: RLCC275e_22025.

[GDP-DDmanHep biosynthesis, sedoheptulose-7P => GDP-DDmanHep (module M01028, partly present)]
1. Sedoheptulose 7-phosphate <=> D-glycero-alpha-D-manno-Heptose 7-phosphate (R09769, EC 5.3.1.28). Catalysed by D-sedoheptulose 7-phosphate isomerase: RLCC275e_32040.
2. D-glycero-alpha-D-manno-Heptose 7-phosphate => D-glycero-alpha-D-manno-Heptose 1,7-bisphosphate. D-glycero-alpha-D-manno-Heptose 7-phosphate + ATP <=> D-glycero-alpha-D-manno-Heptose 1,7-bisphosphate + ADP (R09770, EC 2.7.1.168). Catalysed by D-glycero-alpha-D-manno-heptose-7-phosphate kinase: RLCC275e_32010.
3. D-glycero-alpha-D-manno-Heptose 1,7-bisphosphate => D-glycero-alpha-D-manno-Heptose 1-phosphate. Reaction R09771. No gene is listed for this step.
4. D-glycero-alpha-D-manno-Heptose 1-phosphate => GDP-D-glycero-alpha-D-manno-heptose. Reaction R09772. No gene is listed for this step.

[UDP-QuiNAc biosynthesis, UDP-GlcNAc => UDP-QuiNAc (module M01009, partly present)]
1. UDP-N-acetyl-alpha-D-glucosamine => UDP-2-acetamido-4-dehydro-2,6-dideoxyglucose. Reaction R10266. No gene is listed for this step.
2. UDP-2-acetamido-4-dehydro-2,6-dideoxyglucose => UDP-2-acetamido-2,6-dideoxy-alpha-D-glucose. UDP-2-acetamido-4-dehydro-2,6-dideoxyglucose + NADPH + H+ <=> UDP-2-acetamido-2,6-dideoxy-alpha-D-glucose + NADP+ (R12556, EC 1.1.1.426). Catalysed by UDP-N-acetyl-alpha-D-quinovosamine dehydrogenase: RLCC275e_14395. Alternatively: UDP-2-acetamido-4-dehydro-2,6-dideoxyglucose + NADH + H+ <=> UDP-2-acetamido-2,6-dideoxy-alpha-D-glucose + NAD+ (R12760, EC 1.1.1.426). Catalysed by UDP-N-acetyl-alpha-D-quinovosamine dehydrogenase: RLCC275e_14395.

[Further reactions]
  Sedoheptulose 7-phosphate <=> D-glycero-beta-D-manno-Heptose 7-phosphate (R05645, EC 5.3.1.28). Catalysed by D-sedoheptulose 7-phosphate isomerase: RLCC275e_32040.
  UDP-N-acetyl-alpha-D-glucosamine => UDP-N-acetyl-2-amino-2-deoxy-D-glucuronate. UDP-N-acetyl-alpha-D-glucosamine + 2 NAD+ + H2O <=> UDP-N-acetyl-2-amino-2-deoxy-D-glucuronate + 2 NADH + 2 H+ (R00421, EC 1.1.1.136). Catalysed by UDP-N-acetyl-D-glucosamine dehydrogenase: RLCC275e_28565.
  dTDP-4-oxo-6-deoxy-D-glucose => dTDP-4-amino-4,6-dideoxy-D-glucose. dTDP-4-amino-4,6-dideoxy-D-glucose + 2-Oxoglutarate <=> dTDP-4-oxo-6-deoxy-D-glucose + L-Glutamate (R02773, EC 2.6.1.33). Catalysed by dTDP-4-amino-4,6-dideoxy-D-glucose transaminase: RLCC275e_06425.
  GDP-4-dehydro-6-deoxy-D-mannose => GDP-L-fucose. GDP-L-fucose + NADP+ <=> GDP-4-dehydro-6-deoxy-D-mannose + NADPH + H+ (R05692, EC 1.1.1.271). Catalysed by GDP-L-fucose synthase: RLCC275e_02235, RLCC275e_31460.
  UDP-glucuronate <=> UDP-D-galacturonate (R01385, EC 5.1.3.6). Catalysed by UDP-glucuronate 4-epimerase: RLCC275e_16740.
  UDP-glucose <=> UDP-alpha-D-galactose (R00291, EC 5.1.3.2). Catalysed by UDP-glucose 4-epimerase: galE (RLCC275e_01130), RLCC275e_18065, galE (RLCC275e_21515), RLCC275e_31365, RLCC275e_32020.
  D-Glucose 1-phosphate => ADP-glucose. ATP + D-Glucose 1-phosphate <=> Diphosphate + ADP-glucose (R00948, EC 2.7.7.27). Catalysed by glucose-1-phosphate adenylyltransferase: glgC (RLCC275e_18670).
  alpha-D-Glucose 6-phosphate <=> D-Fructose 6-phosphate (R13199, EC 5.3.1.9). Catalysed by glucose-6-phosphate isomerase: pgi (RLCC275e_00620).
  UDP-glucose => UDP-6-sulfoquinovose. UDP-glucose + Sulfite <=> UDP-6-sulfoquinovose + H2O (R05775, EC 3.13.1.1). Catalysed by UDP-sulfoquinovose synthase: RLCC275e_17930.
  N-Acetyl-D-glucosamine => N-Acetyl-alpha-D-glucosamine 1-phosphate. N-Acetyl-D-glucosamine + ATP <=> N-Acetyl-alpha-D-glucosamine 1-phosphate + ADP (R08968, EC 2.7.1.162, 2.7.1.-). Catalysed by N-acetylmuramate 1-kinase: tsaE.
  D-Fructose => D-Fructose 6-phosphate. ATP + D-Fructose <=> ADP + D-Fructose 6-phosphate (R00760, EC 2.7.1.4). Catalysed by fructokinase: RLCC275e_00610.

[Modules complete in this genome]
  UDP-Glc biosynthesis, Glc => UDP-Glc (M00549)
  dTDP-L-Rha biosynthesis, Glc-1P => dTDP-L-Rha (M00793)
  UDP-GlcNAc biosynthesis, prokaryotes, Fru-6P => UDP-GlcNAc (M00909)
  UDP-MurNAc biosynthesis, Fru-6P => UDP-MurNAc (M00995)
  GDP-L-Fuc biosynthesis, GDP-Man => GDP-L-Fuc (M01016)
  UDP-Xyl/L-Ara biosynthesis, UDP-Glc => UDP-Xyl => UDP-L-Ala (M00997)
  UDP-GlcA/GalA biosynthesis, UDP-Glc => UDP-GlcA => UDP-GalA (M00999)
  GDP-D-Rha biosynthesis, GDP-Man => GDP-D-Rha (M01018)
